Cardiolipin synthase (gene CRLS1, UniProt Q9UJA2, HMDBP03379, locus 20p13-p12.3); also called CLS, Protein GCD10 homolog (part 51 of 79)

Organism: Homo sapiens

Pathways:
Cardiolipin Biosynthesis CL(i-12:0/i-22:0/a-21:0/a-17:0) (SMP54369); Cardiolipin Biosynthesis CL(i-12:0/i-22:0/a-21:0/a-21:0) (SMP54370); Cardiolipin Biosynthesis CL(i-12:0/i-22:0/a-21:0/a-25:0) (SMP54371); Cardiolipin Biosynthesis CL(i-12:0/i-22:0/a-21:0/i-12:0) (SMP54372); Cardiolipin Biosynthesis CL(i-12:0/i-22:0/a-21:0/i-13:0) (SMP54373); Cardiolipin Biosynthesis CL(i-12:0/i-22:0/a-21:0/i-14:0) (SMP54374); Cardiolipin Biosynthesis CL(i-12:0/i-22:0/a-21:0/i-15:0) (SMP54375); Cardiolipin Biosynthesis CL(i-12:0/i-22:0/a-21:0/i-16:0) (SMP54376); Cardiolipin Biosynthesis CL(i-12:0/i-22:0/a-21:0/i-17:0) (SMP54377); Cardiolipin Biosynthesis CL(i-12:0/i-22:0/a-21:0/i-18:0) (SMP54378); Cardiolipin Biosynthesis CL(i-12:0/i-22:0/a-21:0/i-19:0) (SMP54379); Cardiolipin Biosynthesis CL(i-12:0/i-22:0/a-21:0/i-20:0) (SMP54380); Cardiolipin Biosynthesis CL(i-12:0/i-22:0/a-21:0/i-21:0) (SMP54381); Cardiolipin Biosynthesis CL(i-12:0/i-22:0/a-21:0/i-22:0) (SMP54382); Cardiolipin Biosynthesis CL(i-12:0/i-22:0/a-21:0/i-24:0) (SMP54383); Cardiolipin Biosynthesis CL(i-12:0/i-22:0/a-25:0/18:2(9Z,11Z)) (SMP54384); Cardiolipin Biosynthesis CL(i-12:0/i-22:0/a-25:0/a-13:0) (SMP54385); Cardiolipin Biosynthesis CL(i-12:0/i-22:0/a-25:0/a-15:0) (SMP54386); Cardiolipin Biosynthesis CL(i-12:0/i-22:0/a-25:0/a-17:0) (SMP54387); Cardiolipin Biosynthesis CL(i-12:0/i-22:0/a-25:0/a-21:0) (SMP54388); Cardiolipin Biosynthesis CL(i-12:0/i-22:0/a-25:0/a-25:0) (SMP54389); Cardiolipin Biosynthesis CL(i-12:0/i-22:0/a-25:0/i-12:0) (SMP54390); Cardiolipin Biosynthesis CL(i-12:0/i-22:0/a-25:0/i-13:0) (SMP54391); Cardiolipin Biosynthesis CL(i-12:0/i-22:0/a-25:0/i-14:0) (SMP54392); Cardiolipin Biosynthesis CL(i-12:0/i-22:0/a-25:0/i-15:0) (SMP54393); Cardiolipin Biosynthesis CL(i-12:0/i-22:0/a-25:0/i-16:0) (SMP54394); Cardiolipin Biosynthesis CL(i-12:0/i-22:0/a-25:0/i-17:0) (SMP54395); Cardiolipin Biosynthesis CL(i-12:0/i-22:0/a-25:0/i-18:0) (SMP54396); Cardiolipin Biosynthesis CL(i-12:0/i-22:0/a-25:0/i-19:0) (SMP54397); Cardiolipin Biosynthesis CL(i-12:0/i-22:0/a-25:0/i-20:0) (SMP54398); Cardiolipin Biosynthesis CL(i-12:0/i-22:0/a-25:0/i-21:0) (SMP54399); Cardiolipin Biosynthesis CL(i-12:0/i-22:0/a-25:0/i-22:0) (SMP54400); Cardiolipin Biosynthesis CL(i-12:0/i-22:0/a-25:0/i-24:0) (SMP54401); Cardiolipin Biosynthesis CL(i-12:0/i-22:0/i-12:0/18:2(9Z,11Z)) (SMP54402); Cardiolipin Biosynthesis CL(i-12:0/i-22:0/i-12:0/a-13:0) (SMP54403); Cardiolipin Biosynthesis CL(i-12:0/i-22:0/i-12:0/a-15:0) (SMP54404); Cardiolipin Biosynthesis CL(i-12:0/i-22:0/i-12:0/a-17:0) (SMP54405); Cardiolipin Biosynthesis CL(i-12:0/i-22:0/i-12:0/a-21:0) (SMP54406); Cardiolipin Biosynthesis CL(i-12:0/i-22:0/i-12:0/a-25:0) (SMP54407); Cardiolipin Biosynthesis CL(i-12:0/i-22:0/i-12:0/i-12:0) (SMP54408); Cardiolipin Biosynthesis CL(i-12:0/i-22:0/i-12:0/i-13:0) (SMP54409); Cardiolipin Biosynthesis CL(i-12:0/i-22:0/i-12:0/i-14:0) (SMP54410); Cardiolipin Biosynthesis CL(i-12:0/i-22:0/i-12:0/i-15:0) (SMP54411); Cardiolipin Biosynthesis CL(i-12:0/i-22:0/i-12:0/i-17:0) (SMP54412); Cardiolipin Biosynthesis CL(i-12:0/i-22:0/i-12:0/i-18:0) (SMP54413); Cardiolipin Biosynthesis CL(i-12:0/i-22:0/i-12:0/i-19:0) (SMP54414); Cardiolipin Biosynthesis CL(i-12:0/i-22:0/i-12:0/i-20:0) (SMP54415); Cardiolipin Biosynthesis CL(i-12:0/i-22:0/i-12:0/i-21:0) (SMP54416); Cardiolipin Biosynthesis CL(i-12:0/i-22:0/i-12:0/i-22:0) (SMP54417); Cardiolipin Biosynthesis CL(i-12:0/i-22:0/i-12:0/i-24:0) (SMP54418); Cardiolipin Biosynthesis CL(i-12:0/i-22:0/i-13:0/18:2(9Z,11Z)) (SMP54419); Cardiolipin Biosynthesis CL(i-12:0/i-22:0/i-13:0/a-13:0) (SMP54420); Cardiolipin Biosynthesis CL(i-12:0/i-22:0/i-13:0/a-15:0) (SMP54421); Cardiolipin Biosynthesis CL(i-12:0/i-22:0/i-13:0/a-17:0) (SMP54422); Cardiolipin Biosynthesis CL(i-12:0/i-22:0/i-13:0/a-21:0) (SMP54423); Cardiolipin Biosynthesis CL(i-12:0/i-22:0/i-13:0/a-25:0) (SMP54424); Cardiolipin Biosynthesis CL(i-12:0/i-22:0/i-13:0/i-12:0) (SMP54425); Cardiolipin Biosynthesis CL(i-12:0/i-22:0/i-13:0/i-13:0) (SMP54426); Cardiolipin Biosynthesis CL(i-12:0/i-22:0/i-13:0/i-14:0) (SMP54427); Cardiolipin Biosynthesis CL(i-12:0/i-22:0/i-13:0/i-15:0) (SMP54428); Cardiolipin Biosynthesis CL(i-12:0/i-22:0/i-13:0/i-16:0) (SMP54429); Cardiolipin Biosynthesis CL(i-12:0/i-22:0/i-13:0/i-17:0) (SMP54430); Cardiolipin Biosynthesis CL(i-12:0/i-22:0/i-13:0/i-18:0) (SMP54431); Cardiolipin Biosynthesis CL(i-12:0/i-22:0/i-13:0/i-19:0) (SMP54432); Cardiolipin Biosynthesis CL(i-12:0/i-22:0/i-13:0/i-20:0) (SMP54433); Cardiolipin Biosynthesis CL(i-12:0/i-22:0/i-13:0/i-21:0) (SMP54434); Cardiolipin Biosynthesis CL(i-12:0/i-22:0/i-13:0/i-22:0) (SMP54435); Cardiolipin Biosynthesis CL(i-12:0/i-22:0/i-13:0/i-24:0) (SMP54436); Cardiolipin Biosynthesis CL(i-12:0/i-22:0/i-14:0/18:2(9Z,11Z)) (SMP54437); Cardiolipin Biosynthesis CL(i-12:0/i-22:0/i-14:0/a-13:0) (SMP54438); Cardiolipin Biosynthesis CL(i-12:0/i-22:0/i-14:0/a-15:0) (SMP54439); Cardiolipin Biosynthesis CL(i-12:0/i-22:0/i-14:0/a-17:0) (SMP54440); Cardiolipin Biosynthesis CL(i-12:0/i-22:0/i-14:0/a-21:0) (SMP54441); Cardiolipin Biosynthesis CL(i-12:0/i-22:0/i-14:0/a-25:0) (SMP54442); Cardiolipin Biosynthesis CL(i-12:0/i-22:0/i-14:0/i-12:0) (SMP54443); Cardiolipin Biosynthesis CL(i-12:0/i-22:0/i-14:0/i-13:0) (SMP54444); Cardiolipin Biosynthesis CL(i-12:0/i-22:0/i-14:0/i-14:0) (SMP54445); Cardiolipin Biosynthesis CL(i-12:0/i-22:0/i-14:0/i-15:0) (SMP54446); Cardiolipin Biosynthesis CL(i-12:0/i-22:0/i-14:0/i-16:0) (SMP54447); Cardiolipin Biosynthesis CL(i-12:0/i-22:0/i-14:0/i-17:0) (SMP54448); Cardiolipin Biosynthesis CL(i-12:0/i-22:0/i-14:0/i-18:0) (SMP54449); Cardiolipin Biosynthesis CL(i-12:0/i-22:0/i-14:0/i-19:0) (SMP54450); Cardiolipin Biosynthesis CL(i-12:0/i-22:0/i-14:0/i-20:0) (SMP54451); Cardiolipin Biosynthesis CL(i-12:0/i-22:0/i-14:0/i-21:0) (SMP54452); Cardiolipin Biosynthesis CL(i-12:0/i-22:0/i-14:0/i-22:0) (SMP54453); Cardiolipin Biosynthesis CL(i-12:0/i-22:0/i-14:0/i-24:0) (SMP54454); Cardiolipin Biosynthesis CL(i-12:0/i-22:0/i-15:0/18:2(9Z,11Z)) (SMP54455); Cardiolipin Biosynthesis CL(i-12:0/i-22:0/i-15:0/a-13:0) (SMP54456); Cardiolipin Biosynthesis CL(i-12:0/i-22:0/i-15:0/a-15:0) (SMP54457); Cardiolipin Biosynthesis CL(i-12:0/i-22:0/i-15:0/a-17:0) (SMP54458); Cardiolipin Biosynthesis CL(i-12:0/i-22:0/i-15:0/a-21:0) (SMP54459); Cardiolipin Biosynthesis CL(i-12:0/i-22:0/i-15:0/a-25:0) (SMP54460); Cardiolipin Biosynthesis CL(i-12:0/i-22:0/i-15:0/i-12:0) (SMP54461); Cardiolipin Biosynthesis CL(i-12:0/i-22:0/i-15:0/i-13:0) (SMP54462); Cardiolipin Biosynthesis CL(i-12:0/i-22:0/i-15:0/i-14:0) (SMP54463); Cardiolipin Biosynthesis CL(i-12:0/i-22:0/i-15:0/i-15:0) (SMP54464); Cardiolipin Biosynthesis CL(i-12:0/i-22:0/i-15:0/i-16:0) (SMP54465); Cardiolipin Biosynthesis CL(i-12:0/i-22:0/i-15:0/i-17:0) (SMP54466); Cardiolipin Biosynthesis CL(i-12:0/i-22:0/i-15:0/i-18:0) (SMP54467); Cardiolipin Biosynthesis CL(i-12:0/i-22:0/i-15:0/i-19:0) (SMP54468); Cardiolipin Biosynthesis CL(i-12:0/i-22:0/i-15:0/i-20:0) (SMP54469); Cardiolipin Biosynthesis CL(i-12:0/i-22:0/i-15:0/i-21:0) (SMP54470); Cardiolipin Biosynthesis CL(i-12:0/i-22:0/i-15:0/i-22:0) (SMP54471); Cardiolipin Biosynthesis CL(i-12:0/i-22:0/i-15:0/i-24:0) (SMP54472); Cardiolipin Biosynthesis CL(i-12:0/i-22:0/i-16:0/18:2(9Z,11Z)) (SMP54473); Cardiolipin Biosynthesis CL(i-12:0/i-22:0/i-16:0/a-13:0) (SMP54474); Cardiolipin Biosynthesis CL(i-12:0/i-22:0/i-16:0/a-15:0) (SMP54475); Cardiolipin Biosynthesis CL(i-12:0/i-22:0/i-16:0/a-17:0) (SMP54476); Cardiolipin Biosynthesis CL(i-12:0/i-22:0/i-16:0/a-21:0) (SMP54477); Cardiolipin Biosynthesis CL(i-12:0/i-22:0/i-16:0/a-25:0) (SMP54478); Cardiolipin Biosynthesis CL(i-12:0/i-22:0/i-16:0/i-12:0) (SMP54479); Cardiolipin Biosynthesis CL(i-12:0/i-22:0/i-16:0/i-13:0) (SMP54480); Cardiolipin Biosynthesis CL(i-12:0/i-22:0/i-16:0/i-14:0) (SMP54481); Cardiolipin Biosynthesis CL(i-12:0/i-22:0/i-16:0/i-15:0) (SMP54482); Cardiolipin Biosynthesis CL(i-12:0/i-22:0/i-16:0/i-16:0) (SMP54483); Cardiolipin Biosynthesis CL(i-12:0/i-22:0/i-16:0/i-17:0) (SMP54484); Cardiolipin Biosynthesis CL(i-12:0/i-22:0/i-16:0/i-18:0) (SMP54485); Cardiolipin Biosynthesis CL(i-12:0/i-22:0/i-16:0/i-19:0) (SMP54486); Cardiolipin Biosynthesis CL(i-12:0/i-22:0/i-16:0/i-20:0) (SMP54487); Cardiolipin Biosynthesis CL(i-12:0/i-22:0/i-16:0/i-21:0) (SMP54488); Cardiolipin Biosynthesis CL(i-12:0/i-22:0/i-16:0/i-22:0) (SMP54489); Cardiolipin Biosynthesis CL(i-12:0/i-22:0/i-16:0/i-24:0) (SMP54490); Cardiolipin Biosynthesis CL(i-12:0/i-22:0/i-17:0/18:2(9Z,11Z)) (SMP54491); Cardiolipin Biosynthesis CL(i-12:0/i-22:0/i-17:0/a-13:0) (SMP54492); Cardiolipin Biosynthesis CL(i-12:0/i-22:0/i-17:0/a-15:0) (SMP54493); Cardiolipin Biosynthesis CL(i-12:0/i-22:0/i-17:0/a-17:0) (SMP54494); Cardiolipin Biosynthesis CL(i-12:0/i-22:0/i-17:0/a-21:0) (SMP54495); Cardiolipin Biosynthesis CL(i-12:0/i-22:0/i-17:0/a-25:0) (SMP54496); Cardiolipin Biosynthesis CL(i-12:0/i-22:0/i-17:0/i-12:0) (SMP54497); Cardiolipin Biosynthesis CL(i-12:0/i-22:0/i-17:0/i-13:0) (SMP54498); Cardiolipin Biosynthesis CL(i-12:0/i-22:0/i-17:0/i-14:0) (SMP54499); Cardiolipin Biosynthesis CL(i-12:0/i-22:0/i-17:0/i-15:0) (SMP54500); Cardiolipin Biosynthesis CL(i-12:0/i-22:0/i-17:0/i-16:0) (SMP54501); Cardiolipin Biosynthesis CL(i-12:0/i-22:0/i-17:0/i-17:0) (SMP54502); Cardiolipin Biosynthesis CL(i-12:0/i-22:0/i-17:0/i-18:0) (SMP54503); Cardiolipin Biosynthesis CL(i-12:0/i-22:0/i-17:0/i-19:0) (SMP54504); Cardiolipin Biosynthesis CL(i-12:0/i-22:0/i-17:0/i-20:0) (SMP54505); Cardiolipin Biosynthesis CL(i-12:0/i-22:0/i-17:0/i-21:0) (SMP54506); Cardiolipin Biosynthesis CL(i-12:0/i-22:0/i-17:0/i-22:0) (SMP54507); Cardiolipin Biosynthesis CL(i-12:0/i-22:0/i-17:0/i-24:0) (SMP54508); Cardiolipin Biosynthesis CL(i-12:0/i-22:0/i-18:0/18:2(9Z,11Z)) (SMP54509); Cardiolipin Biosynthesis CL(i-12:0/i-22:0/i-18:0/a-13:0) (SMP54510); Cardiolipin Biosynthesis CL(i-12:0/i-22:0/i-18:0/a-15:0) (SMP54511); Cardiolipin Biosynthesis CL(i-12:0/i-22:0/i-18:0/a-17:0) (SMP54512); Cardiolipin Biosynthesis CL(i-12:0/i-22:0/i-18:0/a-21:0) (SMP54513); Cardiolipin Biosynthesis CL(i-12:0/i-22:0/i-18:0/a-25:0) (SMP54514); Cardiolipin Biosynthesis CL(i-12:0/i-22:0/i-18:0/i-12:0) (SMP54515); Cardiolipin Biosynthesis CL(i-12:0/i-22:0/i-18:0/i-13:0) (SMP54516); Cardiolipin Biosynthesis CL(i-12:0/i-22:0/i-18:0/i-14:0) (SMP54517); Cardiolipin Biosynthesis CL(i-12:0/i-22:0/i-18:0/i-15:0) (SMP54518); Cardiolipin Biosynthesis CL(i-12:0/i-22:0/i-18:0/i-16:0) (SMP54519); Cardiolipin Biosynthesis CL(i-12:0/i-22:0/i-18:0/i-17:0) (SMP54520); Cardiolipin Biosynthesis CL(i-12:0/i-22:0/i-18:0/i-18:0) (SMP54521); Cardiolipin Biosynthesis CL(i-12:0/i-22:0/i-18:0/i-19:0) (SMP54522); Cardiolipin Biosynthesis CL(i-12:0/i-22:0/i-18:0/i-20:0) (SMP54523); Cardiolipin Biosynthesis CL(i-12:0/i-22:0/i-18:0/i-21:0) (SMP54524); Cardiolipin Biosynthesis CL(i-12:0/i-22:0/i-18:0/i-22:0) (SMP54525); Cardiolipin Biosynthesis CL(i-12:0/i-22:0/i-18:0/i-24:0) (SMP54526); Cardiolipin Biosynthesis CL(i-12:0/i-22:0/i-19:0/18:2(9Z,11Z)) (SMP54527); Cardiolipin Biosynthesis CL(i-12:0/i-22:0/i-19:0/a-13:0) (SMP54528); Cardiolipin Biosynthesis CL(i-12:0/i-22:0/i-19:0/a-15:0) (SMP54529); Cardiolipin Biosynthesis CL(i-12:0/i-22:0/i-19:0/a-17:0) (SMP54530); Cardiolipin Biosynthesis CL(i-12:0/i-22:0/i-19:0/a-21:0) (SMP54531); Cardiolipin Biosynthesis CL(i-12:0/i-22:0/i-19:0/a-25:0) (SMP54532); Cardiolipin Biosynthesis CL(i-12:0/i-22:0/i-19:0/i-12:0) (SMP54533); Cardiolipin Biosynthesis CL(i-12:0/i-22:0/i-19:0/i-13:0) (SMP54534); Cardiolipin Biosynthesis CL(i-12:0/i-22:0/i-19:0/i-14:0) (SMP54535); Cardiolipin Biosynthesis CL(i-12:0/i-22:0/i-19:0/i-15:0) (SMP54536); Cardiolipin Biosynthesis CL(i-12:0/i-22:0/i-19:0/i-16:0) (SMP54537); Cardiolipin Biosynthesis CL(i-12:0/i-22:0/i-19:0/i-17:0) (SMP54538); Cardiolipin Biosynthesis CL(i-12:0/i-22:0/i-19:0/i-18:0) (SMP54539); Cardiolipin Biosynthesis CL(i-12:0/i-22:0/i-19:0/i-19:0) (SMP54540); Cardiolipin Biosynthesis CL(i-12:0/i-22:0/i-19:0/i-20:0) (SMP54541); Cardiolipin Biosynthesis CL(i-12:0/i-22:0/i-19:0/i-21:0) (SMP54542); Cardiolipin Biosynthesis CL(i-12:0/i-22:0/i-19:0/i-22:0) (SMP54543); Cardiolipin Biosynthesis CL(i-12:0/i-22:0/i-19:0/i-24:0) (SMP54544); Cardiolipin Biosynthesis CL(i-12:0/i-22:0/i-20:0/18:2(9Z,11Z)) (SMP54545); Cardiolipin Biosynthesis CL(i-12:0/i-22:0/i-20:0/a-13:0) (SMP54546); Cardiolipin Biosynthesis CL(i-12:0/i-22:0/i-20:0/a-15:0) (SMP54547); Cardiolipin Biosynthesis CL(i-12:0/i-22:0/i-20:0/a-17:0) (SMP54548); Cardiolipin Biosynthesis CL(i-12:0/i-22:0/i-20:0/a-21:0) (SMP54549); Cardiolipin Biosynthesis CL(i-12:0/i-22:0/i-20:0/a-25:0) (SMP54550); Cardiolipin Biosynthesis CL(i-12:0/i-22:0/i-20:0/i-12:0) (SMP54551); Cardiolipin Biosynthesis CL(i-12:0/i-22:0/i-20:0/i-13:0) (SMP54552); Cardiolipin Biosynthesis CL(i-12:0/i-22:0/i-20:0/i-15:0) (SMP54553); Cardiolipin Biosynthesis CL(i-12:0/i-22:0/i-20:0/i-16:0) (SMP54554); Cardiolipin Biosynthesis CL(i-12:0/i-22:0/i-20:0/i-17:0) (SMP54555); Cardiolipin Biosynthesis CL(i-12:0/i-22:0/i-20:0/i-18:0) (SMP54556); Cardiolipin Biosynthesis CL(i-12:0/i-22:0/i-20:0/i-19:0) (SMP54557); Cardiolipin Biosynthesis CL(i-12:0/i-22:0/i-20:0/i-20:0) (SMP54558); Cardiolipin Biosynthesis CL(i-12:0/i-22:0/i-20:0/i-21:0) (SMP54559); Cardiolipin Biosynthesis CL(i-12:0/i-22:0/i-20:0/i-22:0) (SMP54560); Cardiolipin Biosynthesis CL(i-12:0/i-22:0/i-20:0/i-24:0) (SMP54561); Cardiolipin Biosynthesis CL(i-12:0/i-22:0/i-21:0/18:2(9Z,11Z)) (SMP54562); Cardiolipin Biosynthesis CL(i-12:0/i-22:0/i-21:0/a-13:0) (SMP54563); Cardiolipin Biosynthesis CL(i-12:0/i-22:0/i-21:0/a-15:0) (SMP54564); Cardiolipin Biosynthesis CL(i-12:0/i-22:0/i-21:0/a-17:0) (SMP54565); Cardiolipin Biosynthesis CL(i-12:0/i-22:0/i-21:0/a-21:0) (SMP54566); Cardiolipin Biosynthesis CL(i-12:0/i-22:0/i-21:0/a-25:0) (SMP54567); Cardiolipin Biosynthesis CL(i-12:0/i-22:0/i-21:0/i-12:0) (SMP54568); Cardiolipin Biosynthesis CL(i-12:0/i-22:0/i-21:0/i-13:0) (SMP54569); Cardiolipin Biosynthesis CL(i-12:0/i-22:0/i-21:0/i-14:0) (SMP54570); Cardiolipin Biosynthesis CL(i-12:0/i-22:0/i-21:0/i-15:0) (SMP54571); Cardiolipin Biosynthesis CL(i-12:0/i-22:0/i-21:0/i-16:0) (SMP54572); Cardiolipin Biosynthesis CL(i-12:0/i-22:0/i-21:0/i-17:0) (SMP54573); Cardiolipin Biosynthesis CL(i-12:0/i-22:0/i-21:0/i-18:0) (SMP54574); Cardiolipin Biosynthesis CL(i-12:0/i-22:0/i-21:0/i-19:0) (SMP54575); Cardiolipin Biosynthesis CL(i-12:0/i-22:0/i-21:0/i-20:0) (SMP54576); Cardiolipin Biosynthesis CL(i-12:0/i-22:0/i-21:0/i-21:0) (SMP54577); Cardiolipin Biosynthesis CL(i-12:0/i-22:0/i-21:0/i-22:0) (SMP54578); Cardiolipin Biosynthesis CL(i-12:0/i-22:0/i-21:0/i-24:0) (SMP54579); Cardiolipin Biosynthesis CL(i-12:0/i-22:0/i-22:0/18:2(9Z,11Z)) (SMP54580); Cardiolipin Biosynthesis CL(i-12:0/i-22:0/i-22:0/a-13:0) (SMP54581); Cardiolipin Biosynthesis CL(i-12:0/i-22:0/i-22:0/a-15:0) (SMP54582); Cardiolipin Biosynthesis CL(i-12:0/i-22:0/i-22:0/a-17:0) (SMP54583); Cardiolipin Biosynthesis CL(i-12:0/i-22:0/i-22:0/a-21:0) (SMP54584); Cardiolipin Biosynthesis CL(i-12:0/i-22:0/i-22:0/a-25:0) (SMP54585); Cardiolipin Biosynthesis CL(i-12:0/i-22:0/i-22:0/i-12:0) (SMP54586); Cardiolipin Biosynthesis CL(i-12:0/i-22:0/i-22:0/i-13:0) (SMP54587); Cardiolipin Biosynthesis CL(i-12:0/i-22:0/i-22:0/i-14:0) (SMP54588); Cardiolipin Biosynthesis CL(i-12:0/i-22:0/i-22:0/i-15:0) (SMP54589); Cardiolipin Biosynthesis CL(i-12:0/i-22:0/i-22:0/i-16:0) (SMP54590); Cardiolipin Biosynthesis CL(i-12:0/i-22:0/i-22:0/i-17:0) (SMP54591); Cardiolipin Biosynthesis CL(i-12:0/i-22:0/i-22:0/i-18:0) (SMP54592); Cardiolipin Biosynthesis CL(i-12:0/i-22:0/i-22:0/i-19:0) (SMP54593); Cardiolipin Biosynthesis CL(i-12:0/i-22:0/i-22:0/i-20:0) (SMP54594); Cardiolipin Biosynthesis CL(i-12:0/i-22:0/i-22:0/i-21:0) (SMP54595); Cardiolipin Biosynthesis CL(i-12:0/i-22:0/i-22:0/i-22:0) (SMP54596); Cardiolipin Biosynthesis CL(i-12:0/i-22:0/i-22:0/i-24:0) (SMP54597); Cardiolipin Biosynthesis CL(i-12:0/i-22:0/i-24:0/18:2(9Z,11Z)) (SMP54598); Cardiolipin Biosynthesis CL(i-12:0/i-22:0/i-24:0/a-13:0) (SMP54599); Cardiolipin Biosynthesis CL(i-12:0/i-22:0/i-24:0/a-15:0) (SMP54600); Cardiolipin Biosynthesis CL(i-12:0/i-22:0/i-24:0/a-17:0) (SMP54601); Cardiolipin Biosynthesis CL(i-12:0/i-22:0/i-24:0/a-21:0) (SMP54602); Cardiolipin Biosynthesis CL(i-12:0/i-22:0/i-24:0/a-25:0) (SMP54603); Cardiolipin Biosynthesis CL(i-12:0/i-22:0/i-24:0/i-12:0) (SMP54604); Cardiolipin Biosynthesis CL(i-12:0/i-22:0/i-24:0/i-13:0) (SMP54605); Cardiolipin Biosynthesis CL(i-12:0/i-22:0/i-24:0/i-14:0) (SMP54606); Cardiolipin Biosynthesis CL(i-12:0/i-22:0/i-24:0/i-15:0) (SMP54607); Cardiolipin Biosynthesis CL(i-12:0/i-22:0/i-24:0/i-16:0) (SMP54608); Cardiolipin Biosynthesis CL(i-12:0/i-22:0/i-24:0/i-17:0) (SMP54609); Cardiolipin Biosynthesis CL(i-12:0/i-22:0/i-24:0/i-18:0) (SMP54610); Cardiolipin Biosynthesis CL(i-12:0/i-22:0/i-24:0/i-19:0) (SMP54611); Cardiolipin Biosynthesis CL(i-12:0/i-22:0/i-24:0/i-20:0) (SMP54612); Cardiolipin Biosynthesis CL(i-12:0/i-22:0/i-24:0/i-21:0) (SMP54613); Cardiolipin Biosynthesis CL(i-12:0/i-22:0/i-24:0/i-22:0) (SMP54614); Cardiolipin Biosynthesis CL(i-12:0/i-22:0/i-24:0/i-24:0) (SMP54615); Cardiolipin Biosynthesis CL(i-12:0/i-24:0/18:2(9Z,11Z)/18:2(9Z,11Z)) (SMP54616); Cardiolipin Biosynthesis CL(i-12:0/i-24:0/18:2(9Z,11Z)/a-13:0) (SMP54617); Cardiolipin Biosynthesis CL(i-12:0/i-24:0/18:2(9Z,11Z)/a-15:0) (SMP54618); Cardiolipin Biosynthesis CL(i-12:0/i-24:0/18:2(9Z,11Z)/a-17:0) (SMP54619); Cardiolipin Biosynthesis CL(i-12:0/i-24:0/18:2(9Z,11Z)/a-21:0) (SMP54620); Cardiolipin Biosynthesis CL(i-12:0/i-24:0/18:2(9Z,11Z)/a-25:0) (SMP54621); Cardiolipin Biosynthesis CL(i-12:0/i-24:0/18:2(9Z,11Z)/i-12:0) (SMP54622); Cardiolipin Biosynthesis CL(i-12:0/i-24:0/18:2(9Z,11Z)/i-13:0) (SMP54623); Cardiolipin Biosynthesis CL(i-12:0/i-24:0/18:2(9Z,11Z)/i-14:0) (SMP54624); Cardiolipin Biosynthesis CL(i-12:0/i-24:0/18:2(9Z,11Z)/i-15:0) (SMP54625); Cardiolipin Biosynthesis CL(i-12:0/i-24:0/18:2(9Z,11Z)/i-16:0) (SMP54626); Cardiolipin Biosynthesis CL(i-12:0/i-24:0/18:2(9Z,11Z)/i-17:0) (SMP54627); Cardiolipin Biosynthesis CL(i-12:0/i-24:0/18:2(9Z,11Z)/i-18:0) (SMP54628); Cardiolipin Biosynthesis CL(i-12:0/i-24:0/18:2(9Z,11Z)/i-19:0) (SMP54629); Cardiolipin Biosynthesis CL(i-12:0/i-24:0/18:2(9Z,11Z)/i-20:0) (SMP54630); Cardiolipin Biosynthesis CL(i-12:0/i-24:0/18:2(9Z,11Z)/i-21:0) (SMP54631); Cardiolipin Biosynthesis CL(i-12:0/i-24:0/18:2(9Z,11Z)/i-22:0) (SMP54632); Cardiolipin Biosynthesis CL(i-12:0/i-24:0/18:2(9Z,11Z)/i-24:0) (SMP54633); Cardiolipin Biosynthesis CL(i-12:0/i-24:0/a-13:0/18:2(9Z,11Z)) (SMP54634); Cardiolipin Biosynthesis CL(i-12:0/i-24:0/a-13:0/a-13:0) (SMP54635); Cardiolipin Biosynthesis CL(i-12:0/i-24:0/a-13:0/a-15:0) (SMP54636); Cardiolipin Biosynthesis CL(i-12:0/i-24:0/a-13:0/a-17:0) (SMP54637); Cardiolipin Biosynthesis CL(i-12:0/i-24:0/a-13:0/a-21:0) (SMP54638); Cardiolipin Biosynthesis CL(i-12:0/i-24:0/a-13:0/a-25:0) (SMP54639); Cardiolipin Biosynthesis CL(i-12:0/i-24:0/a-13:0/i-12:0) (SMP54640); Cardiolipin Biosynthesis CL(i-12:0/i-24:0/a-13:0/i-13:0) (SMP54641); Cardiolipin Biosynthesis CL(i-12:0/i-24:0/a-13:0/i-14:0) (SMP54642); Cardiolipin Biosynthesis CL(i-12:0/i-24:0/a-13:0/i-15:0) (SMP54643); Cardiolipin Biosynthesis CL(i-12:0/i-24:0/a-13:0/i-16:0) (SMP54644); Cardiolipin Biosynthesis CL(i-12:0/i-24:0/a-13:0/i-17:0) (SMP54645); Cardiolipin Biosynthesis CL(i-12:0/i-24:0/a-13:0/i-18:0) (SMP54646); Cardiolipin Biosynthesis CL(i-12:0/i-24:0/a-13:0/i-19:0) (SMP54647); Cardiolipin Biosynthesis CL(i-12:0/i-24:0/a-13:0/i-20:0) (SMP54648); Cardiolipin Biosynthesis CL(i-12:0/i-24:0/a-13:0/i-21:0) (SMP54649); Cardiolipin Biosynthesis CL(i-12:0/i-24:0/a-13:0/i-22:0) (SMP54650); Cardiolipin Biosynthesis CL(i-12:0/i-24:0/a-13:0/i-24:0) (SMP54651); Cardiolipin Biosynthesis CL(i-12:0/i-24:0/a-15:0/18:2(9Z,11Z)) (SMP54652); Cardiolipin Biosynthesis CL(i-12:0/i-24:0/a-15:0/a-13:0) (SMP54653); Cardiolipin Biosynthesis CL(i-12:0/i-24:0/a-15:0/a-15:0) (SMP54654); Cardiolipin Biosynthesis CL(i-12:0/i-24:0/a-15:0/a-17:0) (SMP54655); Cardiolipin Biosynthesis CL(i-12:0/i-24:0/a-15:0/a-21:0) (SMP54656); Cardiolipin Biosynthesis CL(i-12:0/i-24:0/a-15:0/a-25:0) (SMP54657); Cardiolipin Biosynthesis CL(i-12:0/i-24:0/a-15:0/i-12:0) (SMP54658); Cardiolipin Biosynthesis CL(i-12:0/i-24:0/a-15:0/i-13:0) (SMP54659); Cardiolipin Biosynthesis CL(i-12:0/i-24:0/a-15:0/i-14:0) (SMP54660); Cardiolipin Biosynthesis CL(i-12:0/i-24:0/a-15:0/i-15:0) (SMP54661); Cardiolipin Biosynthesis CL(i-12:0/i-24:0/a-15:0/i-16:0) (SMP54662); Cardiolipin Biosynthesis CL(i-12:0/i-24:0/a-15:0/i-17:0) (SMP54663); Cardiolipin Biosynthesis CL(i-12:0/i-24:0/a-15:0/i-18:0) (SMP54664); Cardiolipin Biosynthesis CL(i-12:0/i-24:0/a-15:0/i-19:0) (SMP54665); Cardiolipin Biosynthesis CL(i-12:0/i-24:0/a-15:0/i-20:0) (SMP54666); Cardiolipin Biosynthesis CL(i-12:0/i-24:0/a-15:0/i-21:0) (SMP54667); Cardiolipin Biosynthesis CL(i-12:0/i-24:0/a-15:0/i-24:0) (SMP54668); Cardiolipin Biosynthesis CL(i-12:0/i-24:0/a-17:0/18:2(9Z,11Z)) (SMP54669); Cardiolipin Biosynthesis CL(i-12:0/i-24:0/a-17:0/a-13:0) (SMP54670); Cardiolipin Biosynthesis CL(i-12:0/i-24:0/a-17:0/a-15:0) (SMP54671); Cardiolipin Biosynthesis CL(i-12:0/i-24:0/a-17:0/a-17:0) (SMP54672); Cardiolipin Biosynthesis CL(i-12:0/i-24:0/a-17:0/a-21:0) (SMP54673); Cardiolipin Biosynthesis CL(i-12:0/i-24:0/a-17:0/a-25:0) (SMP54674); Cardiolipin Biosynthesis CL(i-12:0/i-24:0/a-17:0/i-12:0) (SMP54675); Cardiolipin Biosynthesis CL(i-12:0/i-24:0/a-17:0/i-13:0) (SMP54676); Cardiolipin Biosynthesis CL(i-12:0/i-24:0/a-17:0/i-14:0) (SMP54677); Cardiolipin Biosynthesis CL(i-12:0/i-24:0/a-17:0/i-15:0) (SMP54678); Cardiolipin Biosynthesis CL(i-12:0/i-24:0/a-17:0/i-16:0) (SMP54679); Cardiolipin Biosynthesis CL(i-12:0/i-24:0/a-17:0/i-17:0) (SMP54680); Cardiolipin Biosynthesis CL(i-12:0/i-24:0/a-17:0/i-18:0) (SMP54681); Cardiolipin Biosynthesis CL(i-12:0/i-24:0/a-17:0/i-19:0) (SMP54682); Cardiolipin Biosynthesis CL(i-12:0/i-24:0/a-17:0/i-20:0) (SMP54683); Cardiolipin Biosynthesis CL(i-12:0/i-24:0/a-17:0/i-21:0) (SMP54684); Cardiolipin Biosynthesis CL(i-12:0/i-24:0/a-17:0/i-22:0) (SMP54685); Cardiolipin Biosynthesis CL(i-12:0/i-24:0/a-17:0/i-24:0) (SMP54686); Cardiolipin Biosynthesis CL(i-12:0/i-24:0/a-21:0/18:2(9Z,11Z)) (SMP54687); Cardiolipin Biosynthesis CL(i-12:0/i-24:0/a-21:0/a-13:0) (SMP54688)